Pathway: Nitrogen metabolism - Xylella fastidiosa M23
KEGG pathway xfn00910
Organism: Xylella fastidiosa M23 (Prokaryotes > Bacteria > other Gammaproteobacteria > Xylella)
Projected from a reference pathway through KEGG orthologs, so not all of it need apply to this organism.
Class: Metabolism > Energy metabolism

## Reactions
* Ammonia => L-Glutamine. ATP + L-Glutamate + Ammonia <=> ADP + Orthophosphate + L-Glutamine (R00253, EC 6.3.1.2). Catalysed by glutamine synthetase: XfasM23_1090.
* L-Glutamate <=> Ammonia. L-Glutamate + NAD+ + H2O <=> 2-Oxoglutarate + Ammonia + NADH + H+ (R00243, EC 1.4.1.2). Catalysed by glutamate dehydrogenase: XfasM23_0829.
* L-Glutamate <=> Ammonia. L-Glutamate + NADP+ + H2O <=> 2-Oxoglutarate + Ammonia + NADPH + H+ (R00248, EC 1.4.1.13). Catalysed by glutamate synthase (NADPH) large chain: XfasM23_2166; glutamate synthase (NADPH) small chain: XfasM23_2165.
* L-Glutamine => L-Glutamate. 2 L-Glutamate + NADP+ <=> L-Glutamine + 2-Oxoglutarate + NADPH + H+ (R00114, EC 1.4.1.13). Catalysed by glutamate synthase (NADPH) large chain: XfasM23_2166; glutamate synthase (NADPH) small chain: XfasM23_2165.
* CO2 => HCO3-. HCO3- + H+ <=> CO2 + H2O (R10092, EC 4.2.1.1). Catalysed by carbonic anhydrase: XfasM23_1903.
* 2-Nitropropane => Nitrite. Ethylnitronate + Oxygen + Reduced FMN <=> Acetaldehyde + Nitrite + FMN + H2O (R00025, EC 1.13.12.16). Catalysed by nitronate monooxygenase: XfasM23_0084.
